Tryptophan metabolism in Firmicutes bacterium UBA1702 (metagenomic species pangenome msp_1415)
Subsystem of Gut microbiome atlas model msp_1415, a genome-scale metabolic model of Firmicutes bacterium UBA1702 (metagenomic species pangenome msp_1415). It holds 3 reactions.
The model file names no subsystems; reactions are grouped by the subsystem or pathway that their identifiers have in BiGG, VMH, KEGG or MetaCyc, so a group may be only a fragment of its pathway.

1. L-Tryptophan:oxygen 2-oxidoreductase(decarboxylating), EC 1.13.12.3
   O2 + L-Tryptophan => H2O + CO2 + Indole-3-acetamide  (cytosol)

2. Indole-3-acetaldehyde:NAD+ oxidoreductase, EC 1.2.1.3
   H2O + NAD + Indoleacetaldehyde => NADH + 2 H+ + Indoleacetate  (cytosol)

3. 5-Hydroxyindoleacetaldehyde:NAD+ oxidoreductase, EC 1.2.1.3
   H2O + NAD + 5-Hydroxyindoleacetaldehyde => NADH + 2 H+ + 5-Hydroxyindoleacetate  (cytosol)